Pathway: Benzoate degradation - Helicobacter pylori Rif1
KEGG pathway her00362
Organism: Helicobacter pylori Rif1 (Prokaryotes > Bacteria > Campylobacterota > Helicobacter)
The steps and any description are KEGG's general ones. This genome's genes are matched to them by orthology.
Class: Metabolism > Xenobiotics biodegradation and metabolism

Reactions
2-Hydroxymuconate <=> gamma-Oxalocrotonate (R03966, EC 5.3.2.6). Catalysed by 4-oxalocrotonate tautomerase: C695_04760.
Acetoacetyl-CoA => Acetyl-CoA. 2 Acetyl-CoA <=> CoA + Acetoacetyl-CoA (R00238, EC 2.3.1.9). Catalysed by acetyl-CoA C-acetyltransferase: C695_03555.
